Pathway: Phosphotransferase system (PTS) - Corynebacterium urealyticum DSM 7109
KEGG pathway cur02060
Organism: Corynebacterium urealyticum DSM 7109 (Prokaryotes > Bacteria > Actinomycetota > Corynebacterium)
Genes are placed on KEGG's reference pathway by orthology. The organism may not use every step.
Class: Environmental Information Processing > Membrane transport

## Interactions and regulation (reference wiring, genes placed by orthology)
  D-Glucose is linked to cu1801 [crr] (relation type not given).
  cu1801 [crr] is linked to D-Glucose 6-phosphate (relation type not given).
  Maltose/D-Glucose is linked to cu1801 [crr] (relation type not given).
  cu1801 [crr] is linked to Maltose 6'-phosphate/D-Glucose 6-phosphate (relation type not given).
  Arbutin/Salicin/Cellobiose is linked to cu1801 [crr] (relation type not given).
  cu1801 [crr] is linked to Arbutin 6-phosphate/Salicin 6-phosphate/6-Phospho-beta-D-glucosyl-(1,4)-D-glucose (relation type not given).
  alpha,alpha-Trehalose is linked to cu1801 [crr] (relation type not given).
  cu1801 [crr] is linked to alpha,alpha'-Trehalose 6-phosphate (relation type not given).
  N-Acetylmuramate is linked to cu1801 [crr] (relation type not given).
  cu1801 [crr] is linked to N-Acetylmuramic acid 6-phosphate (relation type not given).

## Genes
  cu1801: putative PTS system IIabc component [K02777; EC 2.7.1.-]
